BiGGr 1038927_40: Glycerophospholipid metabolism
Organism: Escherichia coli O104:H4 (genome 1038927.40)
39 reactions and 11 genes.
The model file names no subsystems; reactions are grouped by the subsystem or pathway that their identifiers have in BiGG, VMH, KEGG or MetaCyc, so a group may be only a fragment of its pathway.

reaction | equation | compartment | EC | gene rule | PMID
GPDDA1: Glycerophosphodiester phosphodiesterase (Glycerophosphocholine) | choline alfoscerate + water -> choline + sn-glycerol 3-phosphate(2-) + hydron | cytosol | 3.1.4.2, 3.1.4.46 | IBJIGOLK_02717 | -
DASYN160: CDP-diacylglycerol synthetase (n-C16:0) | CTP(4-) + hydron + 1,2-dihexadecanoyl-sn-glycerol-3-phosphate(2-) -> CDP-dipalmitoyl-sn-glycerol(2-) + diphosphate(3-) | cytosol | 2.7.7.41 | IBJIGOLK_04024 | -
CDAPPA160: CDP-Diacylglycerol pyrophostatase (n-C16:0) | CDP-dipalmitoyl-sn-glycerol(2-) + water -> cytidine 5'-monophosphate(2-) + 2 hydron + 1,2-dihexadecanoyl-sn-glycerol-3-phosphate(2-) | cytosol | 3.6.1.26 | IBJIGOLK_03295 | -
ALR4x: aldose reductase (acetol) | hydroxyacetone + hydron + NADH(2-) -> (R)-propane-1,2-diol + NAD(1-) | cytosol | - | IBJIGOLK_03327 | -
PAPA160: Phosphatidate phosphatase (n-C16:0) | water + 1,2-dihexadecanoyl-sn-glycerol-3-phosphate(2-) -> 1,2-dipalmitoyl-sn-glycerol + hydrogenphosphate | cytosol | 3.1.3.4 | IBJIGOLK_00290 | -
DAGK160: diacylglycerol kinase (n-C16:0) | 1,2-dipalmitoyl-sn-glycerol + ATP(4-) -> ADP(3-) + hydron + 1,2-dihexadecanoyl-sn-glycerol-3-phosphate(2-) | cytosol | 2.7.1.107 | IBJIGOLK_03432 | -
GPDDA5: Glycerophosphodiester phosphodiesterase (Glycerophosphoinositol) | 1-(sn-glycero-3-O-phosphonato)-1D-myo-inositol + water -> sn-glycerol 3-phosphate(2-) + hydron + myo-inositol | cytosol | 3.1.4.44 | IBJIGOLK_02717 | -
GPDDA1pp: Glycerophosphodiester phosphodiesterase (Glycerophosphocholine) | choline alfoscerate + water -> choline + sn-glycerol 3-phosphate(2-) + hydron | periplasm | 3.1.4.2, 3.1.4.46 | IBJIGOLK_01410 | -
GPDDA5pp: Glycerophosphodiester phosphodiesterase (Glycerophosphoinositol) | 1-(sn-glycero-3-O-phosphonato)-1D-myo-inositol + water -> sn-glycerol 3-phosphate(2-) + hydron + myo-inositol | periplasm | 3.1.4.44 | IBJIGOLK_01410 | -
GPDDA3pp: Glycerophosphodiester phosphodiesterase (Glycerophosphoserine) | sn-glycero-3-phosphoserine(1-) + water -> sn-glycerol 3-phosphate(2-) + hydron + L-serine | periplasm | 3.1.4.46 | IBJIGOLK_01410 | -
GPDDA4: Glycerophosphodiester phosphodiesterase (Glycerophosphoglycerol) | sn-glycero-3-phosphoglycerol(1-) + water -> sn-glycerol 3-phosphate(2-) + glycerol + hydron | cytosol | 3.1.4.46 | IBJIGOLK_02717 | -
LPLIPAL2E140: Lysophospholipase L2 (2-acylglycerophosphoethanolamine, n-C14:0) | PE(0:0/14:0) + water -> glycerophosphatidylethanolamine + hydron + tetradecanoate | cytosol | - | IBJIGOLK_03199 | -
GPDDA2: Glycerophosphodiester phosphodiesterase (Glycerophosphoethanolamine) | glycerophosphatidylethanolamine + water -> ethanolaminium(1+) + sn-glycerol 3-phosphate(2-) + hydron | cytosol | 3.1.4.2, 3.1.4.46 | IBJIGOLK_02717 | -
PLIPA1E160pp: Phospholipase A1 (phosphatidylethanolamine, n-C16:0) (periplasm) | water + 1,2-dihexadecanoyl-sn-glycero-3-phosphoethanolamine zwitterion -> 2-hexadecanoyl-sn-glycero-3-phosphoethanolamine zwitterion + hydron + hexadecanoate | periplasm | 3.1.1.32 | IBJIGOLK_03195 | -
LPLIPAL2E180: Lysophospholipase L2 (2-acylglycerophosphoethanolamine, n-C18:0) | 2-octadecanoyl-sn-glycero-3-phosphoethanolamine + water -> glycerophosphatidylethanolamine + hydron + octadecanoate | cytosol | 3.1.1.5 | IBJIGOLK_03199 | -
2AGPEAT180: 2-acyl-glycerophospho-ethanolamine acyltransferase (n-C18:0) | 2-octadecanoyl-sn-glycero-3-phosphoethanolamine + ATP(4-) + octadecanoate -> adenosine 5'-monophosphate(2-) + 1,2-distearoylphosphatidylethanolamine zwitterion + diphosphate(3-) | cytosol | 2.3.1.40 | IBJIGOLK_02011 | -
PLIPA1E180pp: Phospholipase A1 (phosphatidylethanolamine, n-C18:0) (periplasm) | water + 1,2-distearoylphosphatidylethanolamine zwitterion -> 2-octadecanoyl-sn-glycero-3-phosphoethanolamine + hydron + octadecanoate | periplasm | 3.1.1.32 | IBJIGOLK_03195 | -
PAPA140pp: Phosphatidate phosphatase (periplasmic, n-C14:0) | water + 1,2-dimyrsitoylphosphatidate(2-) -> 1,2 ditetradecanoylglycerol + hydrogenphosphate | periplasm | - | IBJIGOLK_00290 | -
PAPA160pp: Phosphatidate phosphatase (periplasmic, n-C16:0) | water + 1,2-dihexadecanoyl-sn-glycerol-3-phosphate(2-) -> 1,2-dipalmitoyl-sn-glycerol + hydrogenphosphate | periplasm | 3.1.3.4 | IBJIGOLK_00290 | -
GPDDA3: Glycerophosphodiester phosphodiesterase (Glycerophosphoserine) | sn-glycero-3-phosphoserine(1-) + water -> sn-glycerol 3-phosphate(2-) + hydron + L-serine | cytosol | 3.1.4.46 | IBJIGOLK_02717 | -
LPLIPAL1G180pp: Lysophospholipase L1 (2-acylglycerophosphoglycerol, n-C18:0) (periplasm) | 1-octadecanoyl-sn-glycero-3-phospho-(1'-sn-glycerol)(1-) + water -> sn-glycero-3-phosphoglycerol(1-) + hydron + octadecanoate | periplasm | - | IBJIGOLK_04362 | -
GPDDA4pp: Glycerophosphodiester phosphodiesterase (Glycerophosphoglycerol) | sn-glycero-3-phosphoglycerol(1-) + water -> sn-glycerol 3-phosphate(2-) + glycerol + hydron | periplasm | 3.1.4.46 | IBJIGOLK_01410 | -
LPLIPAL1G160pp: Lysophospholipase L1 (2-acylglycerophosphoglycerol, n-C16:0) (periplasm) | 1-hexadecanoyl-sn-glycero-3-phospho-(1'-sn-glycerol)(1-) + water -> sn-glycero-3-phosphoglycerol(1-) + hydron + hexadecanoate | periplasm | - | IBJIGOLK_04362 | -
PLIPA2E160pp: Phospholipase A2 (phosphatidylethanolamine, n-C16:0) (periplasm) | water + 1,2-dihexadecanoyl-sn-glycero-3-phosphoethanolamine zwitterion -> 1-hexadecanoyl-sn-glycero-3-phosphoethanolamine zwitterion + hydron + hexadecanoate | periplasm | - | IBJIGOLK_03195 | -
LPLIPAL1E160pp: Lysophospholipase L1 (2-acylglycerophosphoethanolamine, n-C16:0) (periplasm) | 1-hexadecanoyl-sn-glycero-3-phosphoethanolamine zwitterion + water -> glycerophosphatidylethanolamine + hydron + hexadecanoate | periplasm | - | IBJIGOLK_04362 | -
GPDDA2pp: Glycerophosphodiester phosphodiesterase (Glycerophosphoethanolamine) | glycerophosphatidylethanolamine + water -> ethanolaminium(1+) + sn-glycerol 3-phosphate(2-) + hydron | periplasm | 3.1.4.2, 3.1.4.46 | IBJIGOLK_01410 | -
LPLIPAL1A180pp: Lysophospholipase L1 (2-acylglycerophosphotidate, n-C18:0) (periplasm) | 1-stearoyl-sn-glycero-3-phosphate(2-) + water -> sn-glycerol 3-phosphate(2-) + hydron + octadecanoate | periplasm | 3.1.1.5 | IBJIGOLK_04362 | -
LPLIPAL1E140pp: Lysophospholipase L1 (2-acylglycerophosphoethanolamine, n-C14:0) (periplasm) | 1-myristoyl-sn-glycero-3-phosphoethanolamine zwitterion + water -> glycerophosphatidylethanolamine + hydron + tetradecanoate | periplasm | - | IBJIGOLK_04362 | -
LPLIPAL1G140pp: Lysophospholipase L1 (2-acylglycerophosphoglycerol, n-C14:0) (periplasm) | 1-tetradecanoyl-sn-glycero-3-phospho-(1'-sn-glycerol)(1-) + water -> sn-glycero-3-phosphoglycerol(1-) + hydron + tetradecanoate | periplasm | - | IBJIGOLK_04362 | -
LPLIPAL2E160: Lysophospholipase L2 (2-acylglycerophosphoethanolamine, n-C16:0) | 2-hexadecanoyl-sn-glycero-3-phosphoethanolamine zwitterion + water -> glycerophosphatidylethanolamine + hydron + hexadecanoate | cytosol | 3.1.1.5 | IBJIGOLK_03199 | -
2AGPEAT160: 2-acyl-glycerophospho-ethanolamine acyltransferase (n-C16:0) | 2-hexadecanoyl-sn-glycero-3-phosphoethanolamine zwitterion + ATP(4-) + hexadecanoate -> adenosine 5'-monophosphate(2-) + 1,2-dihexadecanoyl-sn-glycero-3-phosphoethanolamine zwitterion + diphosphate(3-) | cytosol | 2.3.1.40 | IBJIGOLK_02011 | -
PLIPA2A160pp: Phospholipase A2 (phosphatidate, n-C16:0) (periplasm) | water + 1,2-dihexadecanoyl-sn-glycerol-3-phosphate(2-) -> 1-palmitoyl-sn-glycerol 3-phosphate(2-) + hydron + hexadecanoate | periplasm | 3.1.1.4 | IBJIGOLK_03195 | -
LPLIPAL1A160pp: Lysophospholipase L1 (2-acylglycerophosphotidate, n-C16:0) (periplasm) | 1-palmitoyl-sn-glycerol 3-phosphate(2-) + water -> sn-glycerol 3-phosphate(2-) + hydron + hexadecanoate | periplasm | 3.1.1.5 | IBJIGOLK_04362 | -
LPLIPAL1A120pp: Lysophospholipase L1 (2-acylglycerophosphotidate, n-C12:0) (periplasm) | 1-lauroyl-sn-glycerol 3-phosphate(2-) + water -> dodecanoate + sn-glycerol 3-phosphate(2-) + hydron | periplasm | 3.1.1.5 | IBJIGOLK_04362 | -
LPLIPAL1E120pp: Lysophospholipase L1 (2-acylglycerophosphoethanolamine, n-C12:0) (periplasm) | PE(12:0/0:0) + water -> dodecanoate + glycerophosphatidylethanolamine + hydron | periplasm | - | IBJIGOLK_04362 | -
PLIPA2E180pp: Phospholipase A2 (phosphatidylethanolamine, n-C18:0) (periplasm) | water + 1,2-distearoylphosphatidylethanolamine zwitterion -> 1-stearoyl-sn-glycero-3-phosphoethanolamine + hydron + octadecanoate | periplasm | - | IBJIGOLK_03195 | -
LPLIPAL1E180pp: Lysophospholipase L1 (2-acylglycerophosphoethanolamine, n-C18:0) (periplasm) | 1-stearoyl-sn-glycero-3-phosphoethanolamine + water -> glycerophosphatidylethanolamine + hydron + octadecanoate | periplasm | - | IBJIGOLK_04362 | -
DAGK140: diacylglycerol kinase (n-C14:0) | 1,2 ditetradecanoylglycerol + ATP(4-) -> ADP(3-) + hydron + 1,2-dimyrsitoylphosphatidate(2-) | cytosol | - | IBJIGOLK_03432 | -
PAPA140: Phosphatidate phosphatase (n-C14:0) | water + 1,2-dimyrsitoylphosphatidate(2-) -> 1,2 ditetradecanoylglycerol + hydrogenphosphate | cytosol | - | IBJIGOLK_00290 | -

Genes: IBJIGOLK_02717, IBJIGOLK_01410, IBJIGOLK_03199, IBJIGOLK_03195, IBJIGOLK_02011, IBJIGOLK_04024, IBJIGOLK_00290, IBJIGOLK_03295, IBJIGOLK_03327, IBJIGOLK_04362, IBJIGOLK_03432